A KEGG organism pathway
Organism: Streptococcus pneumoniae CGSP14 (serotype 14) (Prokaryotes > Bacteria > Bacilli > Streptococcus)
Derived from the reference map by orthology, which does not show that the pathway is active here.

[Genes]
* hexA (SPCG_2043): DNA mismatch repair protein HexA [K03555]
* mutS2 (SPCG_0405): mutS2 family protein [K07456]
* hexB (SPCG_0188): DNA mismatch repair protein [K03572]
* pcrA (SPCG_1191): ATP-dependent DNA helicase PcrA [K03657; EC 5.6.2.4]
* SPCG_1280: DNA-dependent ATPase I and helicase II [K03657; EC 5.6.2.4]
* xseA (SPCG_1093): exodeoxyribonuclease VII large subunit [K03601; EC 3.1.11.6]
* xseB (SPCG_1094): exodeoxyribonuclease VII small subunit [K03602; EC 3.1.11.6]
* recJ (SPCG_0572): single-stranded-DNA-specific exonuclease RecJ [K07462; EC 3.1.-.-]
* ssbA (SPCG_1526): single-strand DNA-binding protein [K03111]
* ssbB (SPCG_1883): single-strand DNA-binding protein [K03111]
* SPCG_0871: DNA polymerase III subunit alpha [K02337; EC 2.7.7.7]
* polC (SPCG_0285): DNA polymerase III subunit alpha [K03763; EC 2.7.7.7]
* dnaN (SPCG_0002): DNA polymerase III subunit beta [K02338; EC 2.7.7.7]
* dnaX (SPCG_0810): DNA polymerase III subunits gamma and tau [K02343; EC 2.7.7.7]
* holA (SPCG_0714): DNA polymerase III subunit delta [K02340; EC 2.7.7.7]
* holB (SPCG_0910): DNA polymerase III subunit delta [K02341; EC 2.7.7.7]
* dnaQ (SPCG_0967): DNA polymerase III subunit epsilon [K02342; EC 2.7.7.7]
* ligA (SPCG_1163): DNA ligase [K01972; EC 6.5.1.2]

Name of this pathway: Mismatch repair - Streptococcus pneumoniae CGSP14 (serotype 14)
KEGG pathway spw03430
Class: Genetic Information Processing > Replication and repair
